universe_bacteria (cdanielmachado/carveme): Butanoate metabolism
Organism: an organism or community that the file does not name
24 reactions.
The model file names no subsystems; reactions are grouped by the subsystem or pathway that their identifiers have in BiGG, VMH, KEGG or MetaCyc, so a group may be only a fragment of its pathway.

1. Alcohol dehydrogenase (butanol) NADP depnedent, EC 1.1.1.-, 1.1.1.1, 1.1.1.188, 1.1.1.2, 1.1.1.21
   Butanol + NADP+ → Butanal + H+ + NADPH  (cytosol)
   KEGG R03545; MetaNetX MNXR95729

2. Butanol synthase, EC 1.1.1.-
   Butanal + H+ + NADH ⇌ 1-Butanol + NAD+  (cytosol)
   Rhea 33199, 33200; KEGG R03544; MetaNetX MNXR95728

3. Butanol synthase (NADPH), EC 1.1.1.-, 1.1.1.1, 1.1.1.188, 1.1.1.2, 1.1.1.21
   Butanal + H+ + NADPH → 1-Butanol + NADP+  (cytosol)
   KEGG R03545; MetaNetX MNXR95729

4. 3-HYDROXYBUTYRATE-DEHYDROGENASE-RXN, EC 1.1.1.30
   (R)-3-Hydroxybutanoate + NAD+ ⇌ Acetoacetate + H+ + NADH  (cytosol)
   Rhea 20521, 20522; KEGG R01361; MetaNetX MNXR96232

5. R R  butanediol dehydrogenase, EC 1.1.1.4
   R R 2 3 Butanediol + NAD+ ⇌ R Acetoin + H+ + NADH  (cytosol)
   MetaNetX MNXR96327

6. Acetoin dehydrogenase, EC 1.1.1.303
   R Acetoin + NAD+ → Diacetyl + H+ + NADH  (cytosol)
   Rhea 22900, 22901; KEGG R02855; MetaNetX MNXR95419

7. ACTD_1
   Diacetyl + NADH + H+ → R Acetoin + NAD+  (cytosol)

8. Acetoin dehydrogenase
   R Acetoin + NADP+ → Diacetyl + H+ + NADPH  (cytosol)
   KEGG R02856; MetaNetX MNXR95421

9. SAOR
   Diacetyl + NADH + H+ → S-acetoin + NAD+  (cytosol)

10. AAAN
   Acetaldehyde + Acetyl-CoA + H+ + NADH ⇌ S-acetoin + CoA + NAD+  (cytosol)

11. ARSR
   R Acetoin ⇌ S-acetoin  (cytosol)

12. Butyrate kinase, EC 2.7.2.7
   ATP + Butyrate (n-C4:0) ⇌ ADP + Butanoyl phosphate  (cytosol)
   MetaNetX MNXR96349

13. Phosphate butyryltransferase, EC 2.3.1.19
   Butanoyl-CoA + Phosphate ⇌ Butanoyl phosphate + CoA  (cytosol)
   Rhea 20892, 20893; KEGG R01174; MetaNetX MNXR102390

14. GCCL
   Glutaconyl-CoA → CO2 + Crotonyl-CoA  (cytosol)

15. VACOAI_2
   4 H+ + Vinylacetyl-CoA ⇌ Crotonyl-CoA  (cytosol)

16. 3-Hydroxybutanoyl-CoA:NADP+ oxidoreductase, EC 1.1.1.157, 1.1.1.35
   Acetoacetyl-CoA + H+ + NADPH ⇌ (S)-3-Hydroxybutanoyl-CoA + NADP+  (cytosol)
   Rhea 16197, 16198; KEGG R01976; MetaNetX MNXR100565

17. HCO3 equilibration reaction, EC 4.2.1.1
   CO2 + H2O ⇌ H+ + Bicarbonate  (cytosol)
   Rhea 10748, 10749; KEGG R00132, R10092; MetaNetX MNXR100482

18. HMGL_2
   Hydroxymethylglutaryl CoA → Acetoacetate + Acetyl-CoA  (cytosol)

19. A4HBCT
   Acetyl-CoA + 4-hydroxybutyrate → 4-Hydroxybutanoyl-CoA + Acetate + H+  (cytosol)

20. 4-hydroxybutanoyl-CoA dehydratase
   4-Hydroxybutanoyl-CoA → H2O + Vinylacetyl-CoA  (cytosol)
   KEGG R05337; MetaNetX MNXR95008

21. SSAH
   2 H+ + NADH + Succinic semialdehyde ⇌ 4-hydroxybutyrate + NAD+  (cytosol)

22. T2ECR
   Crotonoyl-CoA + H+ + NADPH → Butanoyl-CoA + NADP+  (cytosol)

23. BNOCA
   Butanoyl-CoA + H+ + NADPH → Butanal + CoA + NADP+  (cytosol)

24. Butyryl-coA reductase (NADH), EC 1.2.1.10, 1.2.1.57, 1.2.1.87
   Butanoyl-CoA + H+ + NADH → Butanal + CoA + NAD+  (cytosol)
   Rhea 22968, 22969; KEGG R01172; MetaNetX MNXR96320